# Cardiolipin Biosynthesis CL(11:0/13:0/i-14:0/i-19:0) (SMP0183809)

Organism: Homo sapiens
Category: Metabolite Pathway / Metabolic

## Summary
Cardiolipin (CL) is an important component of the inner mitochondrial membrane where it constitutes about 20% of the total lipid composition. It is essential for the optimal function of numerous enzymes that are involved in mitochondrial energy metabolism (Wikipedia). Cardiolipin biosynthesis occurs mainly in the mitochondria, but there also exists an alternative synthesis route for CDP-diacylglycerol that takes place in the endoplasmic reticulum. This second route may supplement this pathway. All membrane-localized enzymes are coloured dark green in the image. First, dihydroxyacetone phosphate (or glycerone phosphate) from glycolysis is used by the cytosolic enzyme glycerol-3-phosphate dehydrogenase [NAD(+)] to synthesize sn-glycerol 3-phosphate. Second, the mitochondrial outer membrane enzyme glycerol-3-phosphate acyltransferase esterifies an acyl-group to the sn-1 position of sn-glycerol 3-phosphate to form 1-acyl-sn-glycerol 3-phosphate (lysophosphatidic acid or LPA). Third, the enzyme 1-acyl-sn-glycerol-3-phosphate acyltransferase converts LPA into phosphatidic acid (PA or 1,2-diacyl-sn-glycerol 3-phosphate) by esterifying an acyl-group to the sn-2 position of the glycerol backbone. PA is then transferred to the inner mitochondrial membrane to continue cardiolipin synthesis. Fourth, magnesium-dependent phosphatidate cytidylyltransferase catalyzes the conversion of PA into CDP-diacylglycerol. Fifth, CDP-diacylglycerol--glycerol-3-phosphate 3-phosphatidyltransferase synthesizes phosphatidylglycerophosphate (PGP). Sixth, phosphatidylglycerophosphatase and protein-tyrosine phosphatase dephosphorylates PGP to form phosphatidylglycerol (PG). Last, cardiolipin synthase catalyzes the synthesis of cardiolipin by transferring a phosphatidyl group from a second CDP-diacylglycerol to PG. It requires a divalent metal cation cofactor.

## Reactions among these elements
1. Dihydroxyacetone phosphate + NADH => Glycerol 3-phosphate + NAD; catalyst: Glycerol-3-phosphate dehydrogenase [NAD(+)], cytoplasmic (GPD1)

## Proteins
Glycerol-3-phosphate dehydrogenase [NAD(+)], cytoplasmic (GPD1, P21695); 1-Acyl-sn-glycerol-3-phosphate acyltransferase epsilon (AGPAT5, Q9NUQ2); Phosphatidate cytidylyltransferase 2 (CDS2, O95674); CDP-diacylglycerol--glycerol-3-phosphate 3-phosphatidyltransferase, mitochondrial (PGS1, Q32NB8); Phosphatidylglycerophosphatase and protein-tyrosine phosphatase 1 (PTPMT1, Q8WUK0); Cardiolipin synthase (CRLS1, Q9UJA2); Glycerol-3-phosphate acyltransferase

## Genes in the diagram
GPAM

## Metabolites
CDP-DG(i-14:0/i-19:0); Coenzyme A; Cytidine monophosphate; Cytidine triphosphate; Dihydroxyacetone phosphate; Glycerol 3-phosphate; Hydrogen Ion; NAD; NADH; PG(16:0/16:0); Phosphate; Pyrophosphate; Tridecanoyl-CoA; Undecanoyl-CoA; Water

## References
PMID 16678169, PMID 21173190, PMID 22409430, PMID 16460752, PMID 24549054, PMID 7772607, PMID 14702039, PMID 17974005